Galactose metabolism in Bacillus cereus ISP2954
Subsystem of AGORA2 Bacillus cereus ISP2954, a genome-scale metabolic model of Bacillus cereus ISP2954, version 2.01. It holds 8 reactions and 23 genes.

1. 2-dehydro-3-deoxy-6-phosphogalactonate aldolase, EC 4.1.2.21
   2-Dehydro-3-deoxy-D-galactonate 6-phosphate ⇌ Glyceraldehyde 3-phosphate + Pyruvate  (cytosol)
   Genes: WP_000358062.1 or IGU_RS12660 or WP_000532264.1

2. Galactose-1-Phosphate Uridylyltransferase, EC 2.7.7.10, 2.7.7.64
   D-galactopyranose 1-phosphate + H+ + UTP ⇌ Diphosphate + UDP-D-galactose(2-)  (cytosol)
   Genes: IGU_RS31270

3. UDPglucose 4-Epimerase, EC 5.1.3.2
   UDPglucose ⇌ UDP-D-galactose(2-)  (cytosol)
   Genes: WP_000723125.1 or IGU_RS33140 or WP_000487722.1 or IGU_RS11420 or WP_000996548.1 or WP_000279912.1 or WP_001230826.1 or IGU_RS30560 or IGU_RS29610

4. UTP-Glucose-1-Phosphate Uridylyltransferase, EC 2.7.7.9
   D-Glucose 1-phosphate + H+ + UTP ⇌ Diphosphate + UDPglucose  (cytosol)
   Genes: WP_002097988.1 or WP_000757798.1 or IGU_RS26595 or IGU_RS29655

5. 3-Ketolactose galactohydrolase
   3-Ketolactose + H2O ⇌ 3-Keto-beta-D-galactose + beta D-glucose  (cytosol)
   Genes: IGU_RS33125 or IGU_RS12380 or IGU_RS32415 or IGU_RS32425

6. b-galactosidase, EC 3.2.1.23
   H2O + Lactose → D-Galactose + D-glucose  (cytosol)
   Genes: (IGU_RS12380 or IGU_RS32415 or IGU_RS32425 or IGU_RS33125) or (IGU_RS12380 or IGU_RS32415 or IGU_RS32425 or IGU_RS33125)

7. L-galactose:NAD+ 1-oxidoreductase
   L-Galactose + NAD+ ⇌ L-Galactono-1,4-lactone + H+ + NADH  (cytosol)
   Genes: WP_016090563.1

8. 1,4-Lactone hydroxyacylhydrolase
   1,4-Lactone + H2O ⇌ 4-Hydroxyacid + H+  (cytosol)
   Genes: WP_001254073.1

Genes: WP_000358062.1, IGU_RS12660, WP_000532264.1, IGU_RS31270, WP_002097988.1, WP_000757798.1, IGU_RS26595, IGU_RS29655, IGU_RS33125, IGU_RS12380, IGU_RS32415, IGU_RS32425, WP_016090563.1, WP_001254073.1, WP_000723125.1, IGU_RS33140, WP_000487722.1, IGU_RS11420, WP_000996548.1, WP_000279912.1, WP_001230826.1, IGU_RS30560, IGU_RS29610